Mada106 (Talon-Jost/SynCom): guanosine ribonucleotides de novo biosynthesis
Organism: an organism or community that the file does not name
7 reactions and 4 genes.

reaction | equation | compartment | EC | gene rule | PMID
IMP:NAD+ oxidoreductase | H2O + NAD + IMP <-> H+ + NADH + XMP | cytosol | 1.1.1.205, 1.2.1.14 | gnl_DSMZ_unitig_0_quiver_consensus_2469642_2468164 or gnl_DSMZ_unitig_0_quiver_consensus_248370_246955 | -
Xanthosine-5'-phosphate:ammonia ligase (AMP-forming) | NH3 + ATP + XMP -> PPi + 3 H+ + AMP + GMP | cytosol | 6.3.5.2, 6.3.4.1 | gnl_DSMZ_unitig_0_quiver_consensus_2454504_2452939 | -
ATP:GMP phosphotransferase | H+ + ATP + GMP <-> ADP + GDP | cytosol | 2.7.4.8 | gnl_DSMZ_unitig_0_quiver_consensus_1774394_1773864 | -
Xanthosine-5'-phosphate:L-glutamine amido-ligase (AMP-forming) | H2O + ATP + L-Glutamine + XMP -> PPi + 3 H+ + L-Glutamate + AMP + GMP | cytosol | 6.3.5.2, 6.3.4.1 | gnl_DSMZ_unitig_0_quiver_consensus_2454504_2452939 | -
ATP:(d)GMP phosphotransferase | H+ + ATP + dGMP <-> ADP + dGDP | cytosol | 2.7.4.8 | gnl_DSMZ_unitig_0_quiver_consensus_1774394_1773864 | -
6-thioinosine 5'-monophosphate:NAD+ oxidoreductase | H2O + NAD + 6-Thioinosine 5'-monophosphate <-> H+ + NADH + 6-Thioxanthine 5'-monophosphate | cytosol | 1.1.1.205, 1.2.1.14 | gnl_DSMZ_unitig_0_quiver_consensus_2469642_2468164 or gnl_DSMZ_unitig_0_quiver_consensus_248370_246955 | -
6-thioxanthine 5'-monophosphate:L-glutamine amido-ligase (AMP-forming) | H2O + ATP + L-Glutamine + 6-Thioxanthine 5'-monophosphate -> PPi + 3 H+ + L-Glutamate + AMP + 6-Thioguanosine monophosphate | cytosol | 6.3.5.2, 6.3.4.1 | gnl_DSMZ_unitig_0_quiver_consensus_2454504_2452939 | -